One subsystem of blankName (saracardoso/Metabolic_Models), a genome-scale metabolic model of Homo sapiens: 40 reactions and 25 genes.

1. MAR00859, EC 2.4.1.206
   LacCer pool + UDP-N-acetylglucosamine → H+ + lc3Cer + UDP  (cytosol)
   Genes: B3GNT5 Closed in the default model.

2. MAR00860, EC 2.4.1.86
   lc3Cer + UDP-galactose → H+ + lc4Cer + UDP  (cytosol)
   Genes: B3GALT2 or B3GALT1 or B3GALT5 Closed in the default model.

3. MAR00864, EC 2.4.1.69
   GDP-L-fucose + lc4Cer → GDP + H+ + IV2Fuc-Lc4Cer  (cytosol)
   Genes: FUT1 or FUT2 Closed in the default model.

4. MAR00867, EC 2.4.1.40
   IV2Fuc-Lc4Cer + UDP-N-acetyl-D-galactosamine → H+ + type I A glycolipid + UDP  (cytosol)
   Genes: ABO Closed in the default model.

5. MAR00870, EC 2.4.1.65
   GDP-L-fucose + type I A glycolipid → fucacgalfucgalacglcgalgluside heparan sulfate + GDP + H+  (cytosol)
   Genes: FUT5 or FUT6 or FUT3 Closed in the default model.

6. MAR00868, EC 2.4.1.37
   IV2Fuc-Lc4Cer + UDP-galactose → H+ + type I B glycolipid + UDP  (cytosol)
   Genes: ABO Closed in the default model.

7. MAR00865, EC 2.4.1.87
   lc4Cer + UDP-galactose → G00038 + H+ + UDP  (cytosol)
   Genes: GBGT1 Closed in the default model.

8. MAR00866, EC 2.4.1.69
   G00038 + GDP-L-fucose → GDP + H+ + type I B glycolipid  (cytosol)
   Genes: FUT1 or FUT2 Closed in the default model.

9. MAR00875, EC 2.4.1.-
   lc3Cer + UDP-galactose → H+ + paragloboside + UDP  (cytosol)
   Genes: B4GALT1 or B4GALT2 or B4GALT4 or B4GALT3 Closed in the default model.

10. MAR00876, EC 2.4.99.10
   CMP-N-acetylneuraminate + paragloboside → CMP + H+ + sialyl-3-paragloboside  (cytosol)
   Genes: ST3GAL6 Closed in the default model.

11. MAR00877, EC 2.4.99.8
   CMP-N-acetylneuraminate + sialyl-3-paragloboside → 3,8-LD1 + CMP + H+  (cytosol)
   Genes: ST8SIA1 Closed in the default model.

12. MAR00878, EC 2.4.1.152, 2.4.1.-
   GDP-L-fucose + sialyl-3-paragloboside → GDP + H+ + IV3NeuAc,III3Fuc-nLc4Cer  (cytosol)
   Genes: FUT9 or FUT7 or FUT4 Closed in the default model.

13. MAR00883, EC 2.4.1.69
   GDP-L-fucose + paragloboside → GDP + H+ + IV2Fuc-nLc4Cer  (cytosol)
   Genes: FUT1 or FUT2 Closed in the default model.

14. MAR00884, EC 2.4.1.40
   IV2Fuc-nLc4Cer + UDP-N-acetyl-D-galactosamine → H+ + type II A antigen + UDP  (cytosol)
   Genes: ABO Closed in the default model.

15. MAR00885, EC 2.4.1.-
   type II A antigen + UDP-galactose → G00057 + H+ + UDP  (cytosol) Closed in the default model.

16. MAR00886, EC 2.4.1.69
   G00057 + GDP-L-fucose → GDP + H+ + type III H glycolipid  (cytosol)
   Genes: FUT1 or FUT2 Closed in the default model.

17. MAR00887, EC 2.4.1.40
   type III H glycolipid + UDP-N-acetyl-D-galactosamine → H+ + type III A glycolipid + UDP  (cytosol)
   Genes: ABO Closed in the default model.

18. MAR00889, EC 2.4.1.149, 2.4.1.-
   paragloboside + UDP-N-acetylglucosamine → H+ + nLc5Cer + UDP  (cytosol)
   Genes: B3GNT2 or B4GAT1 or B3GNT4 or B3GNT3 Closed in the default model.

19. MAR00890, EC 2.4.1.-
   nLc5Cer + UDP-galactose → H+ + nLc6Cer + UDP  (cytosol)
   Genes: B4GALT1 or B4GALT2 or B4GALT4 or B4GALT3 Closed in the default model.

20. MAR00891, EC 2.4.1.149, 2.4.1.-
   nLc6Cer + UDP-N-acetylglucosamine → H+ + nLc7Cer + UDP  (cytosol)
   Genes: B3GNT2 or B4GAT1 or B3GNT4 or B3GNT3 Closed in the default model.

21. MAR00892, EC 2.4.1.-
   nLc7Cer + UDP-galactose → H+ + nLc8Cer + UDP  (cytosol)
   Genes: B3GNT3 Closed in the default model.

22. MAR00893, EC 2.4.1.152, 2.4.1.65, 2.4.1.-
   GDP-L-fucose + nLc8Cer → G00084 + GDP + H+  (cytosol)
   Genes: FUT5 or FUT6 or FUT3 or FUT9 or FUT4 Closed in the default model.

23. MAR00894, EC 2.4.1.152, 2.4.1.65, 2.4.1.-
   G00084 + GDP-L-fucose → G00085 + GDP + H+  (cytosol)
   Genes: FUT5 or FUT6 or FUT3 or FUT9 or FUT4 Closed in the default model.

24. MAR00895, EC 2.4.1.152, 2.4.1.65, 2.4.1.-
   G00085 + GDP-L-fucose → G00086 + GDP + H+  (cytosol)
   Genes: FUT5 or FUT6 or FUT3 or FUT9 or FUT4 Closed in the default model.

25. MAR00898, EC 2.4.1.69
   GDP-L-fucose + nLc6Cer → GDP + H+ + VI2Fuc-nLc6  (cytosol)
   Genes: FUT1 or FUT2 Closed in the default model.

26. MAR00899, EC 2.4.1.152, 2.4.1.65, 2.4.1.-
   GDP-L-fucose + VI2Fuc-nLc6 → G00081 + GDP + H+  (cytosol)
   Genes: FUT5 or FUT6 or FUT3 or FUT9 or FUT4 Closed in the default model.

27. MAR00900, EC 2.4.1.152, 2.4.1.65, 2.4.1.-
   G00081 + GDP-L-fucose → G00082 + GDP + H+  (cytosol)
   Genes: FUT5 or FUT6 or FUT3 or FUT9 or FUT4 Closed in the default model.

28. MAR00901, EC 2.4.1.37
   UDP-galactose + VI2Fuc-nLc6 → G00083 + H+ + UDP  (cytosol)
   Genes: ABO Closed in the default model.

29. MAR00902, EC 2.4.1.40
   UDP-N-acetyl-D-galactosamine + VI2Fuc-nLc6 → G00072 + H+ + UDP  (cytosol)
   Genes: ABO Closed in the default model.

30. MAR00903, EC 2.4.1.-
   G00072 + UDP-galactose → G00073 + H+ + UDP  (cytosol) Closed in the default model.

31. MAR00904, EC 2.4.1.69
   G00073 + GDP-L-fucose → G00074 + GDP + H+  (cytosol)
   Genes: FUT1 or FUT2 Closed in the default model.

32. MAR00905, EC 2.4.1.40
   G00074 + UDP-N-acetyl-D-galactosamine → H+ + type IIIAb + UDP  (cytosol)
   Genes: ABO Closed in the default model.

33. MAR00906, EC 2.4.1.150
   nLc6Cer + UDP-N-acetylglucosamine → G00077 + H+ + UDP  (cytosol)
   Genes: GCNT2 Closed in the default model.

34. MAR00907, EC 2.4.1.-
   G00077 + UDP-galactose → H+ + iso-nLc8Cer + UDP  (cytosol) Closed in the default model.

35. MAR00908, EC 2.4.1.69
   GDP-L-fucose + iso-nLc8Cer → GDP + H+ + monofucosyllactoisooctaosylceramide  (cytosol)
   Genes: FUT1 or FUT2 Closed in the default model.

36. MAR00909, EC 2.4.1.69
   GDP-L-fucose + monofucosyllactoisooctaosylceramide → G00079 + GDP + H+  (cytosol)
   Genes: FUT1 or FUT2 Closed in the default model.

37. MAR00910, EC 2.4.99.10
   CMP-N-acetylneuraminate + nLc6Cer → CMP + H+ + VI3NeuAc-nLc6Cer  (cytosol)
   Genes: ST3GAL6 Closed in the default model.

38. MAR00911, EC 2.4.1.152, 2.4.1.65, 2.4.1.-
   GDP-L-fucose + nLc6Cer → GDP + H+ + III3Fuc-nLc6Cer  (cytosol)
   Genes: FUT5 or FUT6 or FUT3 or FUT9 or FUT4 Closed in the default model.

39. MAR00873, EC 2.4.1.65
   G00040 + GDP + H+ → GDP-L-fucose + type I B glycolipid  (cytosol)
   Genes: FUT5 or FUT6 or FUT3 Closed in the default model.

40. MAR00912, EC 2.4.1.23
   sphingosine + UDP-galactose ⇌ H+ + psychosine + UDP  (cytosol)

Subsystem: Glycosphingolipid biosynthesis-lacto and neolacto series